Glycerophospholipid metabolism in Escherichia coli SE11 (part 2 of 2)
Subsystem of Escherichia coli SE11 (cgj-tang/MAMBO_MCMC_run), a genome-scale metabolic model of Escherichia coli SE11. It holds 223 reactions and 26 genes.
The model file names no subsystems; reactions are grouped by the subsystem or pathway that their identifiers have in BiGG, VMH, KEGG or MetaCyc, so a group may be only a fragment of its pathway.

- H2O + Phosphatidylglycerophosphate (15-methyl-hexadecanoyl, iso-C17) => Phosphatidylglycerol (15-methyl-hexadecanoyl, iso-C17) + phosphate in the cytosol. isoheptadecanoyl-Phosphatidylglycerophosphate phosphohydrolase (EC 3.1.3.27), encoded by 6666666.59080.peg.1478 [g860] or 6666666.59080.peg.575 [g861].
- CDP-1,2-diisoheptadecanoylglycerol (15-methyl-hexadecanoyl, iso-C17) + L-serine => CMP + H+ + Phosphatidylserine (15-methyl-hexadecanoyl, iso-C17) in the cytosol. isoheptadecanoyl-CDPdiacylglycerol-serine O-phosphatidyltransferase (EC 2.7.8.8), encoded by 6666666.59080.peg.3075 [g909].
- H+ + Phosphatidylserine (15-methyl-hexadecanoyl, iso-C17) => CO2 + Phosphatidylethanolamine (15-methyl-hexadecanoyl, iso-C17) in the cytosol. isoheptadecanoyl-phosphatidylserine decarboxylase (EC 4.1.1.65), encoded by 6666666.59080.peg.4699 [g906].
- Glycerol 3-phosphate + NAD+ <=> Dihydroxyacetone phosphate + H+ + NADH in the cytosol. glycerol-3-phosphate dehydrogenase (NAD) (EC 1.1.1.94), encoded by 6666666.59080.peg.4119 [g479].
- FAD + Glycerol 3-phosphate => Dihydroxyacetone phosphate + FADH2 in the cytosol. glycerol 3 phosphate dehydrogenase FAD irreversible, encoded by 6666666.59080.peg.2693 [g481] or 6666666.59080.peg.3913 [g482] or 6666666.59080.peg.2694 [g480].
- CDP-1,2-didodecanoylglycerol + Glycerol 3-phosphate => CMP + H+ + Phosphatidylglycerophosphate (didodecanoyl, n-C12:0) in the cytosol. Phosphatidylglycerol synthase (n-C12:0) (EC 2.7.8.5), encoded by 6666666.59080.peg.1644 [g862] or 6666666.59080.peg.2323 [g863].
- H2O + Phosphatidylglycerophosphate (didodecanoyl, n-C12:0) => Phosphatidylglycerol (didodecanoyl, n-C12:0) + phosphate in the cytosol. phosphatidylglycerol phosphate phosphatase (n-C14:0) (EC 3.1.3.27), encoded by 6666666.59080.peg.1478 [g860] or 6666666.59080.peg.575 [g861].
- H2O + Phosphatidylglycerol (didodecanoyl, n-C12:0) => 2-Acyl-sn-glycero-3-phosphoglycerol (n-C12:0) + laurate + H+ in the cytosol. Phospholipase A1 (phosphatidylglycerol, n-C12:0) (EC 3.1.1.32), encoded by 6666666.59080.peg.4334 [g875].
- 2-Acyl-sn-glycero-3-phosphoglycerol (n-C12:0) + H2O => laurate + Glycerophosphoglycerol + H+ in the cytosol. Lysophospholipase L2 (2-acylglycerophosphoglycerol, n-C12:0) (EC 3.1.1.5), encoded by 6666666.59080.peg.4338 [g691].
- Glycerophosphoglycerol + H2O => Glycerol 3-phosphate + Glycerol + H+ in the cytosol. Glycerophosphodiester phosphodiesterase (Glycerophosphoglycerol) (EC 3.1.4.46), encoded by 6666666.59080.peg.2690 [g586] or 6666666.59080.peg.3937 [g587].
- CDP-1,2-ditetradecanoylglycerol + Glycerol 3-phosphate => CMP + H+ + Phosphatidylglycerophosphate (ditetradecanoyl, n-C14:0) in the cytosol. Phosphatidylglycerol synthase (n-C14:0) (EC 2.7.8.5), encoded by 6666666.59080.peg.1644 [g862] or 6666666.59080.peg.2323 [g863].
- H2O + Phosphatidylglycerophosphate (ditetradecanoyl, n-C14:0) => Phosphatidylglycerol (ditetradecanoyl, n-C14:0) + phosphate in the cytosol. phosphatidylglycerol phosphate phosphatase (n-C14:0) (EC 3.1.3.27), encoded by 6666666.59080.peg.1478 [g860] or 6666666.59080.peg.575 [g861].
- H2O + Phosphatidylglycerol (ditetradecanoyl, n-C14:0) => 2-Acyl-sn-glycero-3-phosphoglycerol (n-C14:0) + H+ + tetradecanoate (n-C14:0) in the cytosol. Phospholipase A1 (phosphatidylglycerol, n-C14:0) (EC 3.1.1.32), encoded by 6666666.59080.peg.4334 [g875].
- 2-Acyl-sn-glycero-3-phosphoglycerol (n-C14:0) + H2O => Glycerophosphoglycerol + H+ + tetradecanoate (n-C14:0) in the cytosol. Lysophospholipase L2 (2-acylglycerophosphoglycerol, n-C14:0) (EC 3.1.1.5), encoded by 6666666.59080.peg.4338 [g691].
- H2O + Phosphatidylglycerol (ditetradecanoyl, n-C14:0) => 1-Acyl-sn-glycero-3-phosphoglycerol (n-C14:0) + H+ + tetradecanoate (n-C14:0) in the cytosol. Phospholipase A2 (phosphatidylglycerol, n-C14:0) (EC 3.1.1.4), encoded by 6666666.59080.peg.4334 [g875].
- 1-Acyl-sn-glycero-3-phosphoglycerol (n-C14:0) + H2O => Glycerophosphoglycerol + H+ + tetradecanoate (n-C14:0) in the cytosol. Lysophospholipase L1 (2-acylglycerophosphoglycerol, n-C14:0) (EC 3.1.1.5), encoded by 6666666.59080.peg.4338 [g691].
- CDP-1,2-ditetradec-7-enoylglycerol + Glycerol 3-phosphate => CMP + H+ + Phosphatidylglycerophosphate (ditetradec-7-enoyl, n-C14:1) in the cytosol. Phosphatidylglycerol synthase (n-C14:1) (EC 2.7.8.5), encoded by 6666666.59080.peg.1644 [g862] or 6666666.59080.peg.2323 [g863].
- H2O + Phosphatidylglycerophosphate (ditetradec-7-enoyl, n-C14:1) => Phosphatidylglycerol (ditetradec-7-enoyl, n-C14:1) + phosphate in the cytosol. phosphatidylglycerol phosphate phosphatase (n-C14:1) (EC 3.1.3.27), encoded by 6666666.59080.peg.1478 [g860] or 6666666.59080.peg.575 [g861].
- H2O + Phosphatidylglycerol (ditetradec-7-enoyl, n-C14:1) => 2-Acyl-sn-glycero-3-phosphoglycerol (n-C14:1) + H+ + tetradecenoate (n-C14:1) in the cytosol. Phospholipase A1 (phosphatidylglycerol, n-C14:1) (EC 3.1.1.32), encoded by 6666666.59080.peg.4334 [g875].
- 2-Acyl-sn-glycero-3-phosphoglycerol (n-C14:1) + H2O => Glycerophosphoglycerol + H+ + tetradecenoate (n-C14:1) in the cytosol. Lysophospholipase L2 (2-acylglycerophosphoglycerol, n-C14:1) (EC 3.1.1.5), encoded by 6666666.59080.peg.4338 [g691].
- H2O + Phosphatidylglycerol (ditetradec-7-enoyl, n-C14:1) => 1-Acyl-sn-glycero-3-phosphoglycerol (n-C14:1) + H+ + tetradecenoate (n-C14:1) in the cytosol. Phospholipase A2 (phosphatidylglycerol, n-C14:1) (EC 3.1.1.4), encoded by 6666666.59080.peg.4334 [g875].
- 1-Acyl-sn-glycero-3-phosphoglycerol (n-C14:1) + H2O => Glycerophosphoglycerol + H+ + tetradecenoate (n-C14:1) in the cytosol. Lysophospholipase L1 (2-acylglycerophosphoglycerol, n-C14:1) (EC 3.1.1.5), encoded by 6666666.59080.peg.4338 [g691].
- CDP-1,2-dihexadecanoylglycerol + Glycerol 3-phosphate => CMP + H+ + Phosphatidylglycerophosphate (dihexadecanoyl, n-C16:0) in the cytosol. Phosphatidylglycerol synthase (n-C16:0) (EC 2.7.8.5), encoded by 6666666.59080.peg.1644 [g862] or 6666666.59080.peg.2323 [g863].
- H2O + Phosphatidylglycerophosphate (dihexadecanoyl, n-C16:0) => Phosphatidylglycerol (dihexadecanoyl, n-C16:0) + phosphate in the cytosol. phosphatidylglycerol phosphate phosphatase (n-C16:0) (EC 3.1.3.27), encoded by 6666666.59080.peg.1478 [g860] or 6666666.59080.peg.575 [g861].
- H2O + Phosphatidylglycerol (dihexadecanoyl, n-C16:0) => 2-Acyl-sn-glycero-3-phosphoglycerol (n-C16:0) + H+ + Hexadecanoate (n-C16:0) in the cytosol. Phospholipase A1 (phosphatidylglycerol, n-C16:0) (EC 3.1.1.32), encoded by 6666666.59080.peg.4334 [g875].
- 2-Acyl-sn-glycero-3-phosphoglycerol (n-C16:0) + H2O => Glycerophosphoglycerol + H+ + Hexadecanoate (n-C16:0) in the cytosol. Lysophospholipase L2 (2-acylglycerophosphoglycerol, n-C16:0) (EC 3.1.1.5), encoded by 6666666.59080.peg.4338 [g691].
- H2O + Phosphatidylglycerol (dihexadecanoyl, n-C16:0) => 1-Acyl-sn-glycero-3-phosphoglycerol (n-C16:0) + H+ + Hexadecanoate (n-C16:0) in the cytosol. Phospholipase A2 (phosphatidylglycerol, n-C16:0) (EC 3.1.1.4), encoded by 6666666.59080.peg.4334 [g875].
- 1-Acyl-sn-glycero-3-phosphoglycerol (n-C16:0) + H2O => Glycerophosphoglycerol + H+ + Hexadecanoate (n-C16:0) in the cytosol. Lysophospholipase L1 (2-acylglycerophosphoglycerol, n-C16:0) (EC 3.1.1.5), encoded by 6666666.59080.peg.4338 [g691].
- CDP-1,2-dihexadec-9-enoylglycerol + Glycerol 3-phosphate => CMP + H+ + Phosphatidylglycerophosphate (dihexadec-9-enoyl, n-C16:1) in the cytosol. Phosphatidylglycerol synthase (n-C16:1) (EC 2.7.8.5), encoded by 6666666.59080.peg.1644 [g862] or 6666666.59080.peg.2323 [g863].
- H2O + Phosphatidylglycerophosphate (dihexadec-9-enoyl, n-C16:1) => Phosphatidylglycerol (dihexadec-9-enoyl, n-C16:1) + phosphate in the cytosol. phosphatidylglycerol phosphate phosphatase (n-C16:1) (EC 3.1.3.27), encoded by 6666666.59080.peg.1478 [g860] or 6666666.59080.peg.575 [g861].
- H2O + Phosphatidylglycerol (dihexadec-9-enoyl, n-C16:1) => 2-Acyl-sn-glycero-3-phosphoglycerol (n-C16:1) + H+ + Hexadecenoate (n-C16:1) in the cytosol. Phospholipase A1 (phosphatidylglycerol, n-C16:1) (EC 3.1.1.32), encoded by 6666666.59080.peg.4334 [g875].
- 2-Acyl-sn-glycero-3-phosphoglycerol (n-C16:1) + H2O => Glycerophosphoglycerol + H+ + Hexadecenoate (n-C16:1) in the cytosol. Lysophospholipase L2 (2-acylglycerophosphoglycerol, n-C16:1) (EC 3.1.1.5), encoded by 6666666.59080.peg.4338 [g691].
- H2O + Phosphatidylglycerol (dihexadec-9-enoyl, n-C16:1) => 1-Acyl-sn-glycero-3-phosphoglycerol (n-C16:1) + H+ + Hexadecenoate (n-C16:1) in the cytosol. Phospholipase A2 (phosphatidylglycerol, n-C16:1) (EC 3.1.1.4), encoded by 6666666.59080.peg.4334 [g875].
- 1-Acyl-sn-glycero-3-phosphoglycerol (n-C16:1) + H2O => Glycerophosphoglycerol + H+ + Hexadecenoate (n-C16:1) in the cytosol. Lysophospholipase L1 (2-acylglycerophosphoglycerol, n-C16:1) (EC 3.1.1.5), encoded by 6666666.59080.peg.4338 [g691].
- CDP-1,2-dioctadecanoylglycerol + Glycerol 3-phosphate => CMP + H+ + Phosphatidylglycerophosphate (dioctadecanoyl, n-C18:0) in the cytosol. Phosphatidylglycerol synthase (n-C18:0) (EC 2.7.8.5), encoded by 6666666.59080.peg.1644 [g862] or 6666666.59080.peg.2323 [g863].
- H2O + Phosphatidylglycerophosphate (dioctadecanoyl, n-C18:0) => Phosphatidylglycerol (dioctadecanoyl, n-C18:0) + phosphate in the cytosol. phosphatidylglycerol phosphate phosphatase (n-C18:0) (EC 3.1.3.27), encoded by 6666666.59080.peg.1478 [g860] or 6666666.59080.peg.575 [g861].
- H2O + Phosphatidylglycerol (dioctadecanoyl, n-C18:0) => 2-Acyl-sn-glycero-3-phosphoglycerol (n-C18:0) + H+ + octadecanoate (n-C18:0) in the cytosol. Phospholipase A1 (phosphatidylglycerol, n-C18:0) (EC 3.1.1.32), encoded by 6666666.59080.peg.4334 [g875].
- 2-Acyl-sn-glycero-3-phosphoglycerol (n-C18:0) + H2O => Glycerophosphoglycerol + H+ + octadecanoate (n-C18:0) in the cytosol. Lysophospholipase L2 (2-acylglycerophosphoglycerol, n-C18:0) (EC 3.1.1.5), encoded by 6666666.59080.peg.4338 [g691].
- 2-Acyl-sn-glycero-3-phosphoethanolamine (n-C18:0) + H+ + octadecanoate (n-C18:0) => H2O + phosphatidylethanolamine (dioctadecanoyl, n-C18:0) in the cytosol. Phospholipase A1 (phosphatidylethanolamine, n-C18:0), reversed (EC 3.1.1.32), encoded by 6666666.59080.peg.4334 [g875].
- H2O + phosphatidylethanolamine (dioctadecanoyl, n-C18:0) => 1-Acyl-sn-glycero-3-phosphoethanolamine (n-C18:0) + H+ + octadecanoate (n-C18:0) in the cytosol. Phospholipase A2 (phosphatidylethanolamine, n-C18:0) (EC 3.1.1.4), encoded by 6666666.59080.peg.4334 [g875].
- 1-Acyl-sn-glycero-3-phosphoethanolamine (n-C18:0) + H2O => sn-Glycero-3-phosphoethanolamine + H+ + octadecanoate (n-C18:0) in the cytosol. Lysophospholipase L1 (2-acylglycerophosphoethanolamine, n-C18:0) (EC 3.1.1.5), encoded by 6666666.59080.peg.4338 [g691].
- sn-Glycero-3-phosphoethanolamine + H2O => etha + Glycerol 3-phosphate + H+ in the cytosol. Glycerophosphodiester phosphodiesterase (Glycerophosphoethanolamine) (EC 3.1.4.46), encoded by 6666666.59080.peg.2690 [g586] or 6666666.59080.peg.3937 [g587].
- CDP-1,2-dioctadec-11-enoylglycerol + Glycerol 3-phosphate => CMP + H+ + Phosphatidylglycerophosphate (dioctadec-11-enoyl, n-C18:1) in the cytosol. Phosphatidylglycerol synthase (n-C18:1) (EC 2.7.8.5), encoded by 6666666.59080.peg.1644 [g862] or 6666666.59080.peg.2323 [g863].
- H2O + Phosphatidylglycerophosphate (dioctadec-11-enoyl, n-C18:1) => Phosphatidylglycerol (dioctadec-11-enoyl, n-C18:1) + phosphate in the cytosol. phosphatidylglycerol phosphate phosphatase (n-C18:1) (EC 3.1.3.27), encoded by 6666666.59080.peg.1478 [g860] or 6666666.59080.peg.575 [g861].
- H2O + Phosphatidylglycerol (dioctadec-11-enoyl, n-C18:1) => 2-Acyl-sn-glycero-3-phosphoglycerol (n-C18:1) + H+ + octadecenoate (n-C18:1) in the cytosol. Phospholipase A1 (phosphatidylglycerol, n-C18:1) (EC 3.1.1.32), encoded by 6666666.59080.peg.4334 [g875].
- 2-Acyl-sn-glycero-3-phosphoglycerol (n-C18:1) + H2O => Glycerophosphoglycerol + H+ + octadecenoate (n-C18:1) in the cytosol. Lysophospholipase L2 (2-acylglycerophosphoglycerol, n-C18:1) (EC 3.1.1.5), encoded by 6666666.59080.peg.4338 [g691].
- H2O + Phosphatidylglycerol (dioctadec-11-enoyl, n-C18:1) => 1-Acyl-sn-glycero-3-phosphoglycerol (n-C18:1) + H+ + octadecenoate (n-C18:1) in the cytosol. Phospholipase A2 (phosphatidylglycerol, n-C18:1) (EC 3.1.1.4), encoded by 6666666.59080.peg.4334 [g875].
- 1-Acyl-sn-glycero-3-phosphoglycerol (n-C18:1) + H2O => Glycerophosphoglycerol + H+ + octadecenoate (n-C18:1) in the cytosol. Lysophospholipase L1 (2-acylglycerophosphoglycerol, n-C18:1) (EC 3.1.1.5), encoded by 6666666.59080.peg.4338 [g691].
- H2O + Phosphatidylglycerol (dioctadecanoyl, n-C18:0) => 1-Acyl-sn-glycero-3-phosphoglycerol (n-C18:0) + H+ + octadecanoate (n-C18:0) in the cytosol. Phospholipase A2 (phosphatidylglycerol, n-C18:0) (EC 3.1.1.4), encoded by 6666666.59080.peg.4334 [g875].
- 1-Acyl-sn-glycero-3-phosphoglycerol (n-C18:0) + H2O => Glycerophosphoglycerol + H+ + octadecanoate (n-C18:0) in the cytosol. Lysophospholipase L1 (2-acylglycerophosphoglycerol, n-C18:0) (EC 3.1.1.5), encoded by 6666666.59080.peg.4338 [g691].
- H2O + Phosphatidylglycerol (didodecanoyl, n-C12:0) => 1-Acyl-sn-glycero-3-phosphoglycerol (n-C12:0) + laurate + H+ in the cytosol. Phospholipase A2 (phosphatidylglycerol, n-C12:0) (EC 3.1.1.4), encoded by 6666666.59080.peg.4334 [g875].
- 1-Acyl-sn-glycero-3-phosphoglycerol (n-C12:0) + H2O => laurate + Glycerophosphoglycerol + H+ in the cytosol. Lysophospholipase L1 (2-acylglycerophosphoglycerol, n-C12:0) (EC 3.1.1.5), encoded by 6666666.59080.peg.4338 [g691].
- H2O + 1,2-dioctadec-11-enoyl-sn-glycerol 3-phosphate => 1-octadec-11-enoyl-sn-glycerol 3-phosphate + H+ + octadecenoate (n-C18:1) in the cytosol. Phospholipase A2 (phosphatidate, n-C18:1) (EC 3.1.1.4), encoded by 6666666.59080.peg.4334 [g875].
- 1-octadec-11-enoyl-sn-glycerol 3-phosphate + H2O => Glycerol 3-phosphate + H+ + octadecenoate (n-C18:1) in the cytosol. Lysophospholipase L1 (2-acylglycerophosphotidate, n-C18:1) (EC 3.1.1.5), encoded by 6666666.59080.peg.4338 [g691].
- CDP-1,2-dioctadec-11-enoylglycerol + L-serine => CMP + H+ + phosphatidylserine (dioctadec-11-enoyl, n-C18:1) in the cytosol. Phosphatidylserine syntase (n-C18:1) (EC 2.7.8.8), encoded by 6666666.59080.peg.3075 [g909].
- H+ + phosphatidylserine (dioctadec-11-enoyl, n-C18:1) => CO2 + phosphatidylethanolamine (dioctadec-11-enoyl, n-C18:1) in the cytosol. Phosphatidylserine decarboxylase (n-C18:1) (EC 4.1.1.65), encoded by 6666666.59080.peg.4699 [g906].
- H2O + phosphatidylethanolamine (dioctadec-11-enoyl, n-C18:1) => 2-Acyl-sn-glycero-3-phosphoethanolamine (n-C18:1) + H+ + octadecenoate (n-C18:1) in the cytosol. Phospholipase A1 (phosphatidylethanolamine, n-C18:1) (EC 3.1.1.32), encoded by 6666666.59080.peg.4334 [g875].
- 2-Acyl-sn-glycero-3-phosphoethanolamine (n-C18:1) + H2O => sn-Glycero-3-phosphoethanolamine + H+ + octadecenoate (n-C18:1) in the cytosol. Lysophospholipase L2 (2-acylglycerophosphoethanolamine, n-C18:1) (EC 3.1.1.5), encoded by 6666666.59080.peg.4338 [g691].
- H2O + phosphatidylethanolamine (dioctadec-11-enoyl, n-C18:1) => 1-Acyl-sn-glycero-3-phosphoethanolamine (n-C18:1) + H+ + octadecenoate (n-C18:1) in the cytosol. Phospholipase A2 (phosphatidylethanolamine, n-C18:1) (EC 3.1.1.4), encoded by 6666666.59080.peg.4334 [g875].
- 1-Acyl-sn-glycero-3-phosphoethanolamine (n-C18:1) + H2O => sn-Glycero-3-phosphoethanolamine + H+ + octadecenoate (n-C18:1) in the cytosol. Lysophospholipase L1 (2-acylglycerophosphoethanolamine, n-C18:1) (EC 3.1.1.5), encoded by 6666666.59080.peg.4338 [g691].
- H2O + 1,2-dioctadecanoyl-sn-glycerol 3-phosphate => 1-octadecanoyl-sn-glycerol 3-phosphate + H+ + octadecanoate (n-C18:0) in the cytosol. Phospholipase A2 (phosphatidate, n-C18:0) (EC 3.1.1.4), encoded by 6666666.59080.peg.4334 [g875].
- 1-octadecanoyl-sn-glycerol 3-phosphate + Octadecanoyl-ACP (n-C18:0ACP) => acyl carrier protein + 1,2-dioctadecanoyl-sn-glycerol 3-phosphate in the cytosol. 1-octadecanoyl-sn-glycerol 3-phosphate O-acyltransferase (n-C18:0) (EC 2.3.1.51), encoded by 6666666.59080.peg.3520 [g75].
- 1-octadecanoyl-sn-glycerol 3-phosphate + H2O => Glycerol 3-phosphate + H+ + octadecanoate (n-C18:0) in the cytosol. Lysophospholipase L1 (2-acylglycerophosphotidate, n-C18:0) (EC 3.1.1.5), encoded by 6666666.59080.peg.4338 [g691].
- CDP-1,2-dioctadecanoylglycerol + L-serine => CMP + H+ + phosphatidylserine (dioctadecanoyl, n-C18:0) in the cytosol. Phosphatidylserine syntase (n-C18:0) (EC 2.7.8.8), encoded by 6666666.59080.peg.3075 [g909].
- H+ + phosphatidylserine (dioctadecanoyl, n-C18:0) => CO2 + phosphatidylethanolamine (dioctadecanoyl, n-C18:0) in the cytosol. Phosphatidylserine decarboxylase (n-C18:0) (EC 4.1.1.65), encoded by 6666666.59080.peg.4699 [g906].
- H2O + 1,2-dihexadec-9-enoyl-sn-glycerol 3-phosphate => 1-hexadec-9-enoyl-sn-glycerol 3-phosphate + H+ + Hexadecenoate (n-C16:1) in the cytosol. Phospholipase A2 (phosphatidate, n-C16:1) (EC 3.1.1.4), encoded by 6666666.59080.peg.4334 [g875].
- 1-hexadec-9-enoyl-sn-glycerol 3-phosphate + H2O => Glycerol 3-phosphate + H+ + Hexadecenoate (n-C16:1) in the cytosol. Lysophospholipase L1 (2-acylglycerophosphotidate, n-C16:1) (EC 3.1.1.5), encoded by 6666666.59080.peg.4338 [g691].
- CDP-1,2-dihexadec-9-enoylglycerol + L-serine => CMP + H+ + phosphatidylserine (dihexadec-9-enoyl, n-C16:1) in the cytosol. Phosphatidylserine syntase (n-C16:1) (EC 2.7.8.8), encoded by 6666666.59080.peg.3075 [g909].
- H+ + phosphatidylserine (dihexadec-9-enoyl, n-C16:1) => CO2 + phosphatidylethanolamine (dihexadec-9enoyl, n-C16:1) in the cytosol. Phosphatidylserine decarboxylase (n-C16:1) (EC 4.1.1.65), encoded by 6666666.59080.peg.4699 [g906].
- H2O + phosphatidylethanolamine (dihexadec-9enoyl, n-C16:1) => 2-Acyl-sn-glycero-3-phosphoethanolamine (n-C16:1) + H+ + Hexadecenoate (n-C16:1) in the cytosol. Phospholipase A1 (phosphatidylethanolamine, n-C16:1) (EC 3.1.1.32), encoded by 6666666.59080.peg.4334 [g875].
- 2-Acyl-sn-glycero-3-phosphoethanolamine (n-C16:1) + H2O => sn-Glycero-3-phosphoethanolamine + H+ + Hexadecenoate (n-C16:1) in the cytosol. Lysophospholipase L2 (2-acylglycerophosphoethanolamine, n-C16:1) (EC 3.1.1.5), encoded by 6666666.59080.peg.4338 [g691].
- H2O + phosphatidylethanolamine (dihexadec-9enoyl, n-C16:1) => 1-Acyl-sn-glycero-3-phosphoethanolamine (n-C16:1) + H+ + Hexadecenoate (n-C16:1) in the cytosol. Phospholipase A2 (phosphatidylethanolamine, n-C16:1) (EC 3.1.1.4), encoded by 6666666.59080.peg.4334 [g875].
- 1-Acyl-sn-glycero-3-phosphoethanolamine (n-C16:1) + H2O => sn-Glycero-3-phosphoethanolamine + H+ + Hexadecenoate (n-C16:1) in the cytosol. Lysophospholipase L1 (2-acylglycerophosphoethanolamine, n-C16:1) (EC 3.1.1.5), encoded by 6666666.59080.peg.4338 [g691].
- H2O + 1,2-dihexadecanoyl-sn-glycerol 3-phosphate => 1-hexadecanoyl-sn-glycerol 3-phosphate + H+ + Hexadecanoate (n-C16:0) in the cytosol. Phospholipase A2 (phosphatidate, n-C16:0) (EC 3.1.1.4), encoded by 6666666.59080.peg.4334 [g875].
- 1-hexadecanoyl-sn-glycerol 3-phosphate + Palmitoyl-ACP (n-C16:0ACP) => acyl carrier protein + 1,2-dihexadecanoyl-sn-glycerol 3-phosphate in the cytosol. 1-hexadecanoyl-sn-glycerol 3-phosphate O-acyltransferase (n-C16:0) (EC 2.3.1.51), encoded by 6666666.59080.peg.3520 [g75].
- 1-hexadecanoyl-sn-glycerol 3-phosphate + H2O => Glycerol 3-phosphate + H+ + Hexadecanoate (n-C16:0) in the cytosol. Lysophospholipase L1 (2-acylglycerophosphotidate, n-C16:0) (EC 3.1.1.5), encoded by 6666666.59080.peg.4338 [g691].
- CDP-1,2-dihexadecanoylglycerol + L-serine => CMP + H+ + phosphatidylserine (dihexadecanoyl, n-C16:0) in the cytosol. Phosphatidylserine syntase (n-C16:0) (EC 2.7.8.8), encoded by 6666666.59080.peg.3075 [g909].
- H+ + phosphatidylserine (dihexadecanoyl, n-C16:0) => CO2 + phosphatidylethanolamine (dihexadecanoyl, n-C16:0) in the cytosol. Phosphatidylserine decarboxylase (n-C16:0) (EC 4.1.1.65), encoded by 6666666.59080.peg.4699 [g906].
- H2O + phosphatidylethanolamine (dihexadecanoyl, n-C16:0) => 1-Acyl-sn-glycero-3-phosphoethanolamine (n-C16:0) + H+ + Hexadecanoate (n-C16:0) in the cytosol. Phospholipase A2 (phosphatidylethanolamine, n-C16:0) (EC 3.1.1.4), encoded by 6666666.59080.peg.4334 [g875].
- 1-Acyl-sn-glycero-3-phosphoethanolamine (n-C16:0) + H2O => sn-Glycero-3-phosphoethanolamine + H+ + Hexadecanoate (n-C16:0) in the cytosol. Lysophospholipase L1 (2-acylglycerophosphoethanolamine, n-C16:0) (EC 3.1.1.5), encoded by 6666666.59080.peg.4338 [g691].
- H2O + 1,2-ditetradec-7-enoyl-sn-glycerol 3-phosphate => 1-tetradec-7-enoyl-sn-glycerol 3-phosphate + H+ + tetradecenoate (n-C14:1) in the cytosol. Phospholipase A2 (phosphatidate, n-C14:1) (EC 3.1.1.4), encoded by 6666666.59080.peg.4334 [g875].
- 1-tetradec-7-enoyl-sn-glycerol 3-phosphate + H2O => Glycerol 3-phosphate + H+ + tetradecenoate (n-C14:1) in the cytosol. Lysophospholipase L1 (2-acylglycerophosphotidate, n-C14:1) (EC 3.1.1.5), encoded by 6666666.59080.peg.4338 [g691].
- CDP-1,2-ditetradec-7-enoylglycerol + L-serine => CMP + H+ + phosphatidylserine (ditetradec-7-enoyl, n-C14:1) in the cytosol. Phosphatidylserine syntase (n-C14:1) (EC 2.7.8.8), encoded by 6666666.59080.peg.3075 [g909].
- H+ + phosphatidylserine (ditetradec-7-enoyl, n-C14:1) => CO2 + phosphatidylethanolamine (ditetradec-7-enoyl, n-C14:1) in the cytosol. Phosphatidylserine decarboxylase (n-C14:1) (EC 4.1.1.65), encoded by 6666666.59080.peg.4699 [g906].
- H2O + phosphatidylethanolamine (ditetradec-7-enoyl, n-C14:1) => 2-Acyl-sn-glycero-3-phosphoethanolamine (n-C14:1) + H+ + tetradecenoate (n-C14:1) in the cytosol. Phospholipase A1 (phosphatidylethanolamine, n-C14:1) (EC 3.1.1.32), encoded by 6666666.59080.peg.4334 [g875].
- 2-Acyl-sn-glycero-3-phosphoethanolamine (n-C14:1) + H2O => sn-Glycero-3-phosphoethanolamine + H+ + tetradecenoate (n-C14:1) in the cytosol. Lysophospholipase L2 (2-acylglycerophosphoethanolamine, n-C14:1) (EC 3.1.1.5), encoded by 6666666.59080.peg.4338 [g691].
- H2O + phosphatidylethanolamine (ditetradec-7-enoyl, n-C14:1) => 1-Acyl-sn-glycero-3-phosphoethanolamine (n-C14:1) + H+ + tetradecenoate (n-C14:1) in the cytosol. Phospholipase A2 (phosphatidylethanolamine, n-C14:1) (EC 3.1.1.4), encoded by 6666666.59080.peg.4334 [g875].
- 1-Acyl-sn-glycero-3-phosphoethanolamine (n-C14:1) + H2O => sn-Glycero-3-phosphoethanolamine + H+ + tetradecenoate (n-C14:1) in the cytosol. Lysophospholipase L1 (2-acylglycerophosphoethanolamine, n-C14:1) (EC 3.1.1.5), encoded by 6666666.59080.peg.4338 [g691].
- H2O + 1,2-didodecanoyl-sn-glycerol 3-phosphate => 1-acyl-sn-glycerol 3-phosphate(2-) + laurate + H+ in the cytosol. Phospholipase A2 (phosphatidate, n-C12:0) (EC 3.1.1.4), encoded by 6666666.59080.peg.4334 [g875].
- 1-acyl-sn-glycerol 3-phosphate(2-) + H2O => laurate + Glycerol 3-phosphate + H+ in the cytosol. Lysophospholipase L1 (2-acylglycerophosphotidate, n-C12:0) (EC 3.1.1.5), encoded by 6666666.59080.peg.4338 [g691].
- CDP-1,2-didodecanoylglycerol + L-serine => CMP + H+ + phosphatidylserine (didodecanoyl, n-C12:0) in the cytosol. Phosphatidylserine syntase (n-C12:0) (EC 2.7.8.8), encoded by 6666666.59080.peg.3075 [g909].
- H+ + phosphatidylserine (didodecanoyl, n-C12:0) => CO2 + phosphatidylethanolamine (didodecanoyl, n-C12:0) in the cytosol. Phosphatidylserine decarboxylase (n-C12:0) (EC 4.1.1.65), encoded by 6666666.59080.peg.4699 [g906].
- H2O + phosphatidylethanolamine (didodecanoyl, n-C12:0) => 2-Acyl-sn-glycero-3-phosphoethanolamine (n-C12:0) + laurate + H+ in the cytosol. Phospholipase A1 (phosphatidylethanolamine, n-C12:0) (EC 3.1.1.32), encoded by 6666666.59080.peg.4334 [g875].
- 2-Acyl-sn-glycero-3-phosphoethanolamine (n-C12:0) + H2O => laurate + sn-Glycero-3-phosphoethanolamine + H+ in the cytosol. Lysophospholipase L2 (2-acylglycerophosphoethanolamine, n-C12:0) (EC 3.1.1.5), encoded by 6666666.59080.peg.4338 [g691].
- H2O + phosphatidylethanolamine (didodecanoyl, n-C12:0) => 1-Acyl-sn-glycero-3-phosphoethanolamine (n-C12:0) + laurate + H+ in the cytosol. Phospholipase A2 (phosphatidylethanolamine, n-C12:0) (EC 3.1.1.4), encoded by 6666666.59080.peg.4334 [g875].
- 1-Acyl-sn-glycero-3-phosphoethanolamine (n-C12:0) + H2O => laurate + sn-Glycero-3-phosphoethanolamine + H+ in the cytosol. Lysophospholipase L1 (2-acylglycerophosphoethanolamine, n-C12:0) (EC 3.1.1.5), encoded by 6666666.59080.peg.4338 [g691].
- CDP-1,2-ditetradecanoylglycerol + L-serine => CMP + H+ + phosphatidylserine (ditetradecanoyl, n-C14:0) in the cytosol. Phosphatidylserine syntase (n-C14:0) (EC 2.7.8.8), encoded by 6666666.59080.peg.3075 [g909].
- H+ + phosphatidylserine (ditetradecanoyl, n-C14:0) => CO2 + phosphatidylethanolamine (ditetradecanoyl, n-C14:0) in the cytosol. Phosphatidylserine decarboxylase (n-C14:0) (EC 4.1.1.65), encoded by 6666666.59080.peg.4699 [g906].
- H2O + phosphatidylethanolamine (ditetradecanoyl, n-C14:0) => 2-Acyl-sn-glycero-3-phosphoethanolamine (n-C14:0) + H+ + tetradecanoate (n-C14:0) in the cytosol. Phospholipase A1 (phosphatidylethanolamine, n-C14:0) (EC 3.1.1.32), encoded by 6666666.59080.peg.4334 [g875].
- 2-Acyl-sn-glycero-3-phosphoethanolamine (n-C14:0) + H2O => sn-Glycero-3-phosphoethanolamine + H+ + tetradecanoate (n-C14:0) in the cytosol. Lysophospholipase L2 (2-acylglycerophosphoethanolamine, n-C14:0) (EC 3.1.1.5), encoded by 6666666.59080.peg.4338 [g691].
- H2O + phosphatidylethanolamine (ditetradecanoyl, n-C14:0) => 1-Acyl-sn-glycero-3-phosphoethanolamine (n-C14:0) + H+ + tetradecanoate (n-C14:0) in the cytosol. Phospholipase A2 (phosphatidylethanolamine, n-C14:0) (EC 3.1.1.4), encoded by 6666666.59080.peg.4334 [g875].
- 1-Acyl-sn-glycero-3-phosphoethanolamine (n-C14:0) + H2O => sn-Glycero-3-phosphoethanolamine + H+ + tetradecanoate (n-C14:0) in the cytosol. Lysophospholipase L1 (2-acylglycerophosphoethanolamine, n-C14:0) (EC 3.1.1.5), encoded by 6666666.59080.peg.4338 [g691].
- 1,2-Diacyl-sn-glycerol (didodecanoyl, n-C12:0) + ATP => ADP + H+ + 1,2-didodecanoyl-sn-glycerol 3-phosphate in the cytosol. diacylglycerol kinase (n-C12:0) (EC 2.7.1.107), encoded by 6666666.59080.peg.4568 [g308].
- 1,2-Diacyl-sn-glycerol (ditetradecanoyl, n-C14:0) + ATP => ADP + H+ + 1,2-ditetradecanoyl-sn-glycerol 3-phosphate in the cytosol. diacylglycerol kinase (n-C14:0) (EC 2.7.1.107), encoded by 6666666.59080.peg.4568 [g308].
- 1,2-Diacyl-sn-glycerol (ditetradec-7-enoyl, n-C14:1) + ATP => ADP + H+ + 1,2-ditetradec-7-enoyl-sn-glycerol 3-phosphate in the cytosol. diacylglycerol kinase (n-C14:1) (EC 2.7.1.107), encoded by 6666666.59080.peg.4568 [g308].
- 1,2-Diacyl-sn-glycerol (dihexadecanoyl, n-C16:0) + ATP => ADP + H+ + 1,2-dihexadecanoyl-sn-glycerol 3-phosphate in the cytosol. diacylglycerol kinase (n-C16:0) (EC 2.7.1.107), encoded by 6666666.59080.peg.4568 [g308].
- 1,2-Diacyl-sn-glycerol (dihexadec-9-enoyl, n-C16:1) + ATP => ADP + H+ + 1,2-dihexadec-9-enoyl-sn-glycerol 3-phosphate in the cytosol. diacylglycerol kinase (n-C16:1) (EC 2.7.1.107), encoded by 6666666.59080.peg.4568 [g308].
- 1,2-Diacyl-sn-glycerol (dioctadecanoyl, n-C18:0) + ATP => ADP + H+ + 1,2-dioctadecanoyl-sn-glycerol 3-phosphate in the cytosol. diacylglycerol kinase (n-C18:0) (EC 2.7.1.107), encoded by 6666666.59080.peg.4568 [g308].
- 1,2-Diacyl-sn-glycerol (dioctadec-11-enoyl, n-C18:1) + ATP => ADP + H+ + 1,2-dioctadec-11-enoyl-sn-glycerol 3-phosphate in the cytosol. diacylglycerol kinase (n-C18:1) (EC 2.7.1.107), encoded by 6666666.59080.peg.4568 [g308].
- sn-Glycero-3-phosphocholine + H2O => Choline + Glycerol 3-phosphate + H+ in the cytosol. Glycerophosphodiester phosphodiesterase (Glycerophosphocholine) (EC 3.1.4.46), encoded by 6666666.59080.peg.2690 [g586] or 6666666.59080.peg.3937 [g587].
- 1,2-Dianteisoheptadecanoyl-sn-glycerol + ATP => ADP + H+ + 1,2-dianteisoheptadecanoyl-sn-glycerol 3-phosphate (14-methyl-hexadecanoyl, anteiso-C17) in the cytosol. anteisoheptadecanoyl-Diacylglycerol kinase (EC 2.7.1.107), encoded by 6666666.59080.peg.4568 [g308].
- 1,2-Dianteisopentadecanoyl-sn-glycerol + ATP => ADP + H+ + 1,2-dianteisopentadecanoyl-sn-glycerol 3-phosphate (12-methyl-tetradecanoyl, anteiso-C15) in the cytosol. anteisopentadecanoyl-Diacylglycerol kinase (EC 2.7.1.107), encoded by 6666666.59080.peg.4568 [g308].
- 1,2-Diisoheptadecanoyl-sn-glycerol + ATP => ADP + H+ + 1,2-diisoheptadecanoyl-sn-glycerol 3-phosphate (15-methyl-hexadecanoyl, iso-C17) in the cytosol. isoheptadecanoyl-Diacylglycerol kinase (EC 2.7.1.107), encoded by 6666666.59080.peg.4568 [g308].
- 1,2-Diisohexadecanoyl-sn-glycerol + ATP => ADP + H+ + 1,2-diisohexadecanoyl-sn-glycerol 3-phosphate (14-methyl-pentadecanoyl, iso-C16) in the cytosol. isohexadecanoyl-Diacylglycerol kinase (EC 2.7.1.107), encoded by 6666666.59080.peg.4568 [g308].
- 1,2-Diisopentadecanoyl-sn-glycerol + ATP => ADP + H+ + 1,2-diisopentadecanoyl-sn-glycerol 3-phosphate (13-methyl-tetradecanoyl, iso-C15) in the cytosol. isopentadecanoyl-Diacylglycerol kinase (EC 2.7.1.107), encoded by 6666666.59080.peg.4568 [g308].
- 1,2-Diisotetradecanoyl-sn-glycerol + ATP => ADP + H+ + 1,2-diisotetradecanoyl-sn-glycerol 3-phosphate (12-methyl-tridecanoyl, iso-C14) in the cytosol. isotetradecanoyl-Diacylglycerol kinase (EC 2.7.1.107), encoded by 6666666.59080.peg.4568 [g308].
- 2-Acyl-sn-glycero-3-phosphoethanolamine (n-C16:0) + H2O => sn-Glycero-3-phosphoethanolamine + H+ + Hexadecanoate (n-C16:0) in the cytosol. Lysophospholipase L2 (2-acylglycerophosphoethanolamine, n-C16:0) (EC 3.1.1.5), encoded by 6666666.59080.peg.4338 [g691].
- 2-Acyl-sn-glycero-3-phosphoethanolamine (n-C18:0) + H2O => sn-Glycero-3-phosphoethanolamine + H+ + octadecanoate (n-C18:0) in the cytosol. Lysophospholipase L2 (2-acylglycerophosphoethanolamine, n-C18:0) (EC 3.1.1.5), encoded by 6666666.59080.peg.4338 [g691].